Methane metabolism in Escherichia coli MS 198 1
Subsystem of AGORA2 Escherichia coli MS 198 1, a genome-scale metabolic model of Escherichia coli MS 198 1, version 2.01. It holds 6 reactions and 7 genes.

reaction | equation | compartment | EC | gene rule | PMID
AB6P3HXLL: D-arabino-3-Hexulose 6-phosphate formaldehyde-lyase | formaldehyde + D-ribulose 5-phosphate(2-) <=> D-arabino-6-Phospho-hex-3-ulose | cytosol | 4.1.2.43 | HMPREF9552_RS06480 | -
6P3HXI: 6-phospho-3-hexuloisomerase | D-arabino-6-Phospho-hex-3-ulose <=> D-Fructose 6-phosphate | cytosol | 5.3.1.27 | HMPREF9552_RS06485 or (WP_001149573.1 or HMPREF9552_RS12380) | -
FALDGAT: alpha,beta-Dihydroxyethyl-TPP:formaldehyde glycolaldehydetransferase | alpha,beta-Dihydroxyethyl-ThDP + formaldehyde <=> glycerone + H+ + Thiamine diphosphate | cytosol | - | WP_000006832.1 | -
X5PGAT: D-Xylulose-5-phosphate:formaldehyde glycolaldehydetransferase | formaldehyde + D-xylulose 5-phosphate(2-) <=> glycerone + Glyceraldehyde 3-phosphate | cytosol | - | WP_000006832.1 | -
FALDH2: formaldehyde dehydrogenase | hydroxymethylglutathione + NAD+ <=> S-formylglutathionate(1-) + H+ + NADH | cytosol | 1.1.1, 1.1.1.284 | WP_000842102.1 or HMPREF9552_RS05500 | -
SHMGTyOX: S-(hydroxymethyl)glutathione:NADP+ oxidoreductase | S-(hydroxymethyl)glutathione(1-) + NADP+ <=> S-formylglutathionate(1-) + H+ + NADPH | cytosol | 1.1.1.284 | HMPREF9552_RS05500 or WP_000842102.1 | -

Genes: HMPREF9552_RS06485, WP_001149573.1, HMPREF9552_RS12380, HMPREF9552_RS06480, WP_000006832.1, WP_000842102.1, HMPREF9552_RS05500